Cardiolipin Biosynthesis CL(16:0/16:0/22:6(4Z,7Z,10Z,13Z,16Z,19Z)/20:5(5Z,8Z,11Z,14Z,17Z)) (SMP0223472)

Organism: Homo sapiens
Category: Metabolic

Description
Cardiolipin (CL) is an important component of the inner mitochondrial membrane where it constitutes about 20% of the total lipid composition. It is essential for the optimal function of numerous enzymes that are involved in mitochondrial energy metabolism (Wikipedia). Cardiolipin biosynthesis occurs mainly in the mitochondria, but there also exists an alternative synthesis route for CDP-diacylglycerol that takes place in the endoplasmic reticulum. This second route may supplement this pathway. All membrane-localized enzymes are coloured dark green in the image. First, dihydroxyacetone phosphate (or glycerone phosphate) from glycolysis is used by the cytosolic enzyme glycerol-3-phosphate dehydrogenase [NAD(+)] to synthesize sn-glycerol 3-phosphate. Second, the mitochondrial outer membrane enzyme glycerol-3-phosphate acyltransferase esterifies an acyl-group to the sn-1 position of sn-glycerol 3-phosphate to form 1-acyl-sn-glycerol 3-phosphate (lysophosphatidic acid or LPA). Third, the enzyme 1-acyl-sn-glycerol-3-phosphate acyltransferase converts LPA into phosphatidic acid (PA or 1,2-diacyl-sn-glycerol 3-phosphate) by esterifying an acyl-group to the sn-2 position of the glycerol backbone. PA is then transferred to the inner mitochondrial membrane to continue cardiolipin synthesis. Fourth, magnesium-dependent phosphatidate cytidylyltransferase catalyzes the conversion of PA into CDP-diacylglycerol. Fifth, CDP-diacylglycerol--glycerol-3-phosphate 3-phosphatidyltransferase synthesizes phosphatidylglycerophosphate (PGP). Sixth, phosphatidylglycerophosphatase and protein-tyrosine phosphatase dephosphorylates PGP to form phosphatidylglycerol (PG). Last, cardiolipin synthase catalyzes the synthesis of cardiolipin by transferring a phosphatidyl group from a second CDP-diacylglycerol to PG. It requires a divalent metal cation cofactor.

Reactions among these elements
1. Dihydroxyacetone phosphate + NADH => Glycerol 3-phosphate + NAD; enzyme: Glycerol-3-phosphate dehydrogenase [NAD(+)], cytoplasmic (GPD1)

Proteins
Glycerol-3-phosphate dehydrogenase [NAD(+)], cytoplasmic (GPD1, P21695); 1-Acyl-sn-glycerol-3-phosphate acyltransferase epsilon (AGPAT5, Q9NUQ2); Phosphatidate cytidylyltransferase 2 (CDS2, O95674); CDP-diacylglycerol--glycerol-3-phosphate 3-phosphatidyltransferase, mitochondrial (PGS1, Q32NB8); Phosphatidylglycerophosphatase and protein-tyrosine phosphatase 1 (PTPMT1, Q8WUK0); Cardiolipin synthase (CRLS1, Q9UJA2); Glycerol-3-phosphate acyltransferase

Genes in the diagram
GPAM

Metabolites
CDP-DG(14:0/14:0); CDP-DG(16:0/14:0); Coenzyme A; Cytidine monophosphate; Cytidine triphosphate; Dihydroxyacetone phosphate; Glycerol 3-phosphate; Hydrogen Ion; LysoPA(16:0/0:0); NAD; NADH; Oleoyl-CoA; PA(16:0/14:0); PG(16:0/16:0); PGP(16:0/14:0); Phosphate; Pyrophosphate; Tetradecanoyl-CoA ; Water

References
PMID 16678169, PMID 21173190, PMID 22409430, PMID 18238778, PMID 16460752, PMID 24549054, PMID 7772607, PMID 14702039, PMID 17974005